Pathway: Porphyrin metabolism - Marivivens sp. LCG002
KEGG pathway malc00860
Organism: Marivivens sp. LCG002 (Prokaryotes > Bacteria > Alphaproteobacteria > Marivivens)
The steps and any description are KEGG's general ones. This genome's genes are matched to them by orthology.
Class: Metabolism > Metabolism of cofactors and vitamins

Cobalamin biosynthesis, anaerobic, uroporphyrinogen III => sirohydrochlorin => cobyrinate a,c-diamide (module M00924, partly present)
Step 1: Uroporphyrinogen III => Precorrin 2. 2 S-Adenosyl-L-methionine + Uroporphyrinogen III <=> 2 S-Adenosyl-L-homocysteine + Precorrin 2 (R03194, EC 2.1.1.107). Catalysed by uroporphyrin-III C-methyltransferase / precorrin-2 dehydrogenase / sirohydrochlorin ferrochelatase: cysG (QQG91_04850), cysG (QQG91_13065); uroporphyrin-III C-methyltransferase: cobA (QQG91_05960).
Step 2: Precorrin 2 => Sirohydrochlorin. Precorrin 2 + NAD+ <=> Sirohydrochlorin + NADH + H+ (R03947, EC 1.3.1.76). Catalysed by uroporphyrin-III C-methyltransferase / precorrin-2 dehydrogenase / sirohydrochlorin ferrochelatase: cysG.
Step 3: Sirohydrochlorin => Cobalt-sirohydrochlorin. Sirohydrochlorin + Cobalt ion <=> Cobalt-sirohydrochlorin + 2 H+ (R05807, EC 4.99.1.3). Catalysed by sirohydrochlorin cobaltochelatase: QQG91_00820.
Step 4: Cobalt-sirohydrochlorin => Cobalt-factor III. Cobalt-sirohydrochlorin + S-Adenosyl-L-methionine <=> Cobalt-factor III + S-Adenosyl-L-homocysteine (R05808, EC 2.1.1.151). Catalysed by precorrin-2/cobalt-factor-2 C20-methyltransferase: cobI (QQG91_00835).
Step 5: Cobalt-factor III => Cobalt-precorrin 4. S-Adenosyl-L-methionine + Cobalt-factor III + Reduced acceptor <=> S-Adenosyl-L-homocysteine + Cobalt-precorrin 4 + Acceptor (R11580, EC 2.1.1.272). Catalysed by cobalt-precorrin 5A hydrolase / cobalt-factor III methyltransferase / precorrin-3B C17-methyltransferase: cobJ (QQG91_00840).
Step 6: Cobalt-precorrin 4 => Cobalt-precorrin 5A. Cobalt-precorrin 4 + S-Adenosyl-L-methionine <=> Cobalt-precorrin 5A + S-Adenosyl-L-homocysteine (R05810, EC 2.1.1.271). Catalysed by precorrin-4/cobalt-precorrin-4 C11-methyltransferase: cobM (QQG91_00845).
Step 7: Cobalt-precorrin 5A => Cobalt-precorrin 5B. Cobalt-precorrin 5A + H2O <=> Cobalt-precorrin 5B + Acetaldehyde (R07772, EC 3.7.1.12). Catalysed by cobalt-precorrin 5A hydrolase / cobalt-factor III methyltransferase / precorrin-3B C17-methyltransferase: cobJ.
Step 8: Cobalt-precorrin 5B => Cobalt-precorrin 6. Cobalt-precorrin 5B + S-Adenosyl-L-methionine <=> Cobalt-precorrin 6 + S-Adenosyl-L-homocysteine (R07773, EC 2.1.1.195). Catalysed by cobalt-precorrin-5B (C1)-methyltransferase: QQG91_05965.
Step 9: Cobalt-precorrin 6 => Cobalt-dihydro-precorrin 6. Cobalt-precorrin 6 + NADH + H+ <=> Cobalt-dihydro-precorrin 6 + NAD+ (R05812, EC 1.3.1.106). Catalysed by precorrin-6A/cobalt-precorrin-6A reductase: cobK (QQG91_05970).
Step 10: Cobalt-dihydro-precorrin 6 => Cobalt-precorrin 7. Cobalt-dihydro-precorrin 6 + S-Adenosyl-L-methionine <=> Cobalt-precorrin 7 + S-Adenosyl-L-homocysteine + CO2 (R07774, EC 2.1.1.196). Catalysed by precorrin-6B C5,15-methyltransferase / cobalt-precorrin-6B C5,C15-methyltransferase: cbiE (QQG91_00830).
Step 11: Cobalt-precorrin 7 => Cobalt-precorrin 8. Cobalt-precorrin 7 + S-Adenosyl-L-methionine <=> Cobalt-precorrin 8 + S-Adenosyl-L-homocysteine (R07775, EC 2.1.1.289). Catalysed by precorrin-6B C5,15-methyltransferase / cobalt-precorrin-6B C5,C15-methyltransferase: cbiE.
Step 12: Cobalt-precorrin 8 <=> Cobyrinate (R05814, EC 5.4.99.60). Catalysed by precorrin-8X/cobalt-precorrin-8 methylmutase: QQG91_00825.
Step 13: Cobyrinate => Cob(II)yrinate a,c diamide. Cobyrinate + 2 L-Glutamine + 2 ATP + 2 H2O <=> Cob(II)yrinate a,c diamide + 2 L-Glutamate + 2 ADP + 2 Orthophosphate (R05815, EC 6.3.5.11). Catalysed by cobyrinic acid a,c-diamide synthase: QQG91_05955.

Heme biosynthesis, plants and bacteria, glutamate => heme (module M00121, partly present)
Step 1: L-Glutamate => L-Glutamyl-tRNA(Glu). tRNA(Glu) + L-Glutamate + ATP <=> L-Glutamyl-tRNA(Glu) + Diphosphate + AMP (R05578, EC 6.1.1.17). Catalysed by glutamyl-tRNA synthetase: gltX (QQG91_02465), gltX (QQG91_05570).
Step 2: L-Glutamyl-tRNA(Glu) => (S)-4-Amino-5-oxopentanoate. Reaction R04109. No gene is listed for this step.
Step 3: (S)-4-Amino-5-oxopentanoate => 5-Aminolevulinate. 5-Aminolevulinate <=> (S)-4-Amino-5-oxopentanoate (R02272, EC 5.4.3.8). Catalysed by glutamate-1-semialdehyde 2,1-aminomutase: QQG91_11855.
Step 4: 5-Aminolevulinate => Porphobilinogen. 2 5-Aminolevulinate <=> Porphobilinogen + 2 H2O (R00036, EC 4.2.1.24). Catalysed by porphobilinogen synthase: hemB (QQG91_06220).
Step 5: Porphobilinogen => Hydroxymethylbilane. 4 Porphobilinogen + H2O <=> Hydroxymethylbilane + 4 Ammonia (R00084, EC 2.5.1.61). Catalysed by hydroxymethylbilane synthase: hemC (QQG91_12570).
Step 6: Hydroxymethylbilane => Uroporphyrinogen III. Hydroxymethylbilane <=> Uroporphyrinogen III + H2O (R03165, EC 4.2.1.75). Catalysed by uroporphyrinogen-III synthase: QQG91_14320.
Step 7: Uroporphyrinogen III => Coproporphyrinogen III. Uroporphyrinogen III <=> Coproporphyrinogen III + 4 CO2 (R03197, EC 4.1.1.37). Catalysed by uroporphyrinogen decarboxylase: hemE (QQG91_12575).
Step 8: Coproporphyrinogen III => Protoporphyrinogen IX. Coproporphyrinogen III + Oxygen <=> Protoporphyrinogen IX + 2 CO2 + 2 H2O (R03220, EC 1.3.3.3). Catalysed by coproporphyrinogen III oxidase: hemF (QQG91_12580). Alternatively: Coproporphyrinogen III + 2 S-Adenosyl-L-methionine <=> Protoporphyrinogen IX + 2 CO2 + 2 L-Methionine + 2 5'-Deoxyadenosine (R06895, EC 1.3.98.3). Catalysed by oxygen-independent coproporphyrinogen III oxidase: hemN (QQG91_00380).
Step 9: Protoporphyrinogen IX => Protoporphyrin. Protoporphyrinogen IX + 3 Acceptor <=> Protoporphyrin + 3 Reduced acceptor (R12605, EC 1.3.99.-). Catalysed by protoporphyrinogen IX oxidase: hemJ (QQG91_14170).
Step 10: Protoporphyrin => Heme. Protoporphyrin + Fe2+ <=> Heme + 2 H+ (R00310, EC 4.98.1.1). Catalysed by protoporphyrin/coproporphyrin ferrochelatase: hemH (QQG91_14040).

Cobalamin biosynthesis, cobyrinate a,c-diamide => cobalamin (module M00122, partly present)
Step 1: Cob(II)yrinate a,c diamide => Adenosyl cobyrinate a,c diamide. 2 ATP + 2 Cob(II)yrinate a,c diamide + [Reduced NADPH---hemoprotein reductase] <=> 2 Triphosphate + 2 Adenosyl cobyrinate a,c diamide + [Oxidized NADPH---hemoprotein reductase] (R12184, EC 2.5.1.17). Catalysed by cob(I)alamin adenosyltransferase: QQG91_01045; cob(I)alamin adenosyltransferase: cobO (QQG91_00770).
Step 2: Adenosyl cobyrinate a,c diamide => Adenosyl cobyrinate hexaamide. Adenosyl cobyrinate a,c diamide + 4 L-Glutamine + 4 ATP + 4 H2O <=> Adenosyl cobyrinate hexaamide + 4 L-Glutamate + 4 Orthophosphate + 4 ADP (R05225, EC 6.3.5.10). Catalysed by adenosylcobyric acid synthase: QQG91_10735.
Step 3: Adenosyl cobyrinate hexaamide => Adenosyl cobinamide. ATP + Adenosyl cobyrinate hexaamide + (R)-1-Aminopropan-2-ol <=> ADP + Orthophosphate + Adenosyl cobinamide (R07302, EC 6.3.1.10). Catalysed by cobalamin biosynthesis protein CobC: QQG91_00795; adenosylcobinamide-phosphate synthase: cbiB (QQG91_00790).
Step 4: Adenosyl cobinamide => Adenosyl cobinamide phosphate. Adenosyl cobinamide + ATP <=> Adenosyl cobinamide phosphate + ADP (R05221, EC 2.7.1.156). Catalysed by adenosylcobinamide kinase / adenosylcobinamide-phosphate guanylyltransferase: cobU (QQG91_10945). Alternatively: Adenosyl cobinamide + GTP <=> Adenosyl cobinamide phosphate + GDP (R06558, EC 2.7.1.156). Catalysed by adenosylcobinamide kinase / adenosylcobinamide-phosphate guanylyltransferase: cobU.
Alternative to steps 3-4: Adenosyl cobyrinate hexaamide => Adenosyl cobinamide phosphate. Adenosyl cobyrinate hexaamide + D-1-Aminopropan-2-ol O-phosphate + ATP <=> Adenosyl cobinamide phosphate + ADP + Orthophosphate (R06529, EC 6.3.1.10). Catalysed by cobalamin biosynthesis protein CobC: QQG91_00795; adenosylcobinamide-phosphate synthase: cbiB.
Step 5: Adenosyl cobinamide phosphate => Adenosine-GDP-cobinamide. Adenosyl cobinamide phosphate + GTP <=> Adenosine-GDP-cobinamide + Diphosphate (R05222, EC 2.7.7.62). Catalysed by adenosylcobinamide kinase / adenosylcobinamide-phosphate guanylyltransferase: cobU.
Step 6: New starting compound: Dimethylbenzimidazole => N1-(5-Phospho-alpha-D-ribosyl)-5,6-dimethylbenzimidazole. Nicotinate D-ribonucleotide + Dimethylbenzimidazole <=> Nicotinate + N1-(5-Phospho-alpha-D-ribosyl)-5,6-dimethylbenzimidazole + H+ (R04148, EC 2.4.2.21). Catalysed by nicotinate-nucleotide--dimethylbenzimidazole phosphoribosyltransferase: cobT (QQG91_04005).
Step 7: N1-(5-Phospho-alpha-D-ribosyl)-5,6-dimethylbenzimidazole => alpha-Ribazole. Reaction R04594. No gene is listed for this step.
Step 8: Adenosine-GDP-cobinamide + alpha-Ribazole => Cobamide coenzyme. Cobamide coenzyme + GMP <=> Adenosine-GDP-cobinamide + alpha-Ribazole (R05223, EC 2.7.8.26). Catalysed by adenosylcobinamide-GDP ribazoletransferase: cobS (QQG91_04000).

Cobalamin biosynthesis, aerobic, uroporphyrinogen III => precorrin 2 => cobyrinate a,c-diamide (module M00925, partly present)
Step 1: Uroporphyrinogen III => Precorrin 2. Reaction R03194 (cysG, cobA), as in step 1 of module M00924.
Step 2: Precorrin 2 => Precorrin 3A. S-Adenosyl-L-methionine + Precorrin 2 <=> S-Adenosyl-L-homocysteine + Precorrin 3A + H+ (R03948, EC 2.1.1.130). Catalysed by precorrin-2/cobalt-factor-2 C20-methyltransferase: cobI.
Step 3: Precorrin 3A => Precorrin 3B. Reaction R05217. No gene is listed for this step.
Step 4: Precorrin 3B => Precorrin 4. S-Adenosyl-L-methionine + Precorrin 3B <=> S-Adenosyl-L-homocysteine + Precorrin 4 (R05180, EC 2.1.1.131). Catalysed by cobalt-precorrin 5A hydrolase / cobalt-factor III methyltransferase / precorrin-3B C17-methyltransferase: cobJ.
Step 5: Precorrin 4 => Precorrin 5. S-Adenosyl-L-methionine + Precorrin 4 <=> S-Adenosyl-L-homocysteine + Precorrin 5 (R05181, EC 2.1.1.133). Catalysed by precorrin-4/cobalt-precorrin-4 C11-methyltransferase: cobM.
Step 6: Precorrin 5 => Precorrin 6X. Reaction R05219. No gene is listed for this step.
Step 7: Precorrin 6X => Precorrin 6Y. Precorrin 6Y + NADP+ <=> Precorrin 6X + NADPH + H+ (R05150, EC 1.3.1.54). Catalysed by precorrin-6A/cobalt-precorrin-6A reductase: cobK.
Step 8: Precorrin 6Y => Precorrin 8X. 2 S-Adenosyl-L-methionine + Precorrin 6Y <=> 2 S-Adenosyl-L-homocysteine + Precorrin 8X + CO2 (R05149, EC 2.1.1.132). Catalysed by precorrin-6B C5,15-methyltransferase / cobalt-precorrin-6B C5,C15-methyltransferase: cbiE.
Step 9: Precorrin 8X <=> Hydrogenobyrinate (R05177, EC 5.4.99.61). Catalysed by precorrin-8X/cobalt-precorrin-8 methylmutase: QQG91_00825.
Step 10: Hydrogenobyrinate => Hydrogenobyrinate a,c diamide. Hydrogenobyrinate + 2 L-Glutamine + 2 ATP + 2 H2O <=> Hydrogenobyrinate a,c diamide + 2 Orthophosphate + 2 L-Glutamate + 2 ADP (R05224, EC 6.3.5.9). Catalysed by cobyrinic acid a,c-diamide synthase: QQG91_05955.
Step 11: Hydrogenobyrinate a,c diamide => Cob(II)yrinate a,c diamide. Hydrogenobyrinate a,c diamide + Cobalt ion + ATP + H2O <=> Cob(II)yrinate a,c diamide + Orthophosphate + ADP + H+ (R05227, EC 6.6.1.2). Catalysed by cobaltochelatase CobN: cobN (QQG91_00760); cobaltochelatase CobS: cobS (QQG91_04270); cobaltochelatase CobT: cobT (QQG91_04260).

Further reactions
Coproporphyrin III => Fe-coproporphyrin III. Fe-coproporphyrin III + 2 H+ <=> Coproporphyrin III + Fe2+ (R11329, EC 4.99.1.9). Catalysed by protoporphyrin/coproporphyrin ferrochelatase: hemH.
Glycine => 5-Aminolevulinate. Succinyl-CoA + Glycine <=> 5-Aminolevulinate + CoA + CO2 (R00830, EC 2.3.1.37). Catalysed by 5-aminolevulinate synthase: hemA (QQG91_04980), hemA (QQG91_10865).
Sirohydrochlorin => Siroheme. Siroheme + 2 H+ <=> Fe2+ + Sirohydrochlorin (R02864, EC 4.99.1.4). Catalysed by uroporphyrin-III C-methyltransferase / precorrin-2 dehydrogenase / sirohydrochlorin ferrochelatase: cysG.
Cob(I)yrinate a,c diamide => Adenosyl cobyrinate a,c diamide. Cob(I)yrinate a,c diamide + ATP <=> Adenosyl cobyrinate a,c diamide + Triphosphate (R05220, EC 2.5.1.17). Catalysed by cob(I)alamin adenosyltransferase: QQG91_01045; cob(I)alamin adenosyltransferase: cobO.
Uroporphyrinogen I => Coproporphyrinogen I. Uroporphyrinogen I <=> Coproporphyrinogen I + 4 CO2 (R04972, EC 4.1.1.37). Catalysed by uroporphyrinogen decarboxylase: hemE.
Heme => Heme O. Heme + H2O + trans,trans-Farnesyl diphosphate <=> Heme O + Diphosphate (R07411, EC 2.5.1.141). Catalysed by heme o synthase: cyoE (QQG91_11605).
Heme O => Heme A. Heme O + H2O + 2 Acceptor <=> Heme A + 2 Reduced acceptor (R07412, EC 1.17.99.9). Catalysed by heme a synthase: QQG91_06490.
Cob(I)alamin => Cobamide coenzyme. ATP + Cob(I)alamin <=> Triphosphate + Cobamide coenzyme (R01492, EC 2.5.1.17). Catalysed by cob(I)alamin adenosyltransferase: QQG91_01045; cob(I)alamin adenosyltransferase: cobO.
Cobinamide => Adenosyl cobinamide. ATP + Cobinamide <=> Triphosphate + Adenosyl cobinamide (R07268, EC 2.5.1.17). Catalysed by cob(I)alamin adenosyltransferase: QQG91_01045; cob(I)alamin adenosyltransferase: cobO.
